Rectum.out.p_ctg.gfa.seq.fa.len.circular.fa.090 (ParkinsonLab/ChickenGIT_modeling): 3-chlorotoluene degradation II
Organism: an organism or community that the file does not name
8 reactions and 2 genes.

1. 4-hydroxybenzaldehyde:NAD+ oxidoreductase (rxn00957_c0), EC 1.2.1.28
   H2O + NAD + p-Hydroxybenzaldehyde <-> 2 H+ + NADH + 4-Hydroxybenzoate  (cytosol)
   Genes: Rectum_out_p_ctg_gfa_seq_fa_len_circular_923390_924817

2. Benzaldehyde:NAD+ oxidoreductase (rxn01032_c0), EC 1.2.1.28
   H2O + NAD + Benzaldehyde <-> 2 H+ + NADH + Benzoate  (cytosol)
   Genes: Rectum_out_p_ctg_gfa_seq_fa_len_circular_923390_924817

3. Phenylethylalcohol:NAD+ oxidoreductase (rxn01902_c0), EC 1.1.1.1
   NAD + 2-phenylethanol <-> H+ + NADH + alpha-Tolualdehyde  (cytosol)
   Genes: Rectum_out_p_ctg_gfa_seq_fa_len_circular_477059_479638

4. 4-Hydroxyphenylethanol:NAD+ oxidoreductase (rxn02996_c0), EC 1.1.1.1
   NAD + Tyrosol <-> H+ + NADH + 4-Hydroxyphenylacetaldehyde  (cytosol)
   Genes: Rectum_out_p_ctg_gfa_seq_fa_len_circular_477059_479638

5. p-Methylbenzaldehyde:NADP+ oxidoreductase (rxn03601_c0), EC 1.2.1.28
   H2O + NADP + p-Tolualdehyde <-> 2 H+ + NADPH + Toluate  (cytosol)
   Genes: Rectum_out_p_ctg_gfa_seq_fa_len_circular_923390_924817

6. rxn03934 (rxn03934_c0), EC 1.2.1.28
   H2O + NADP + o-Tolualdehyde <-> 2 H+ + NADPH + o-Toluate  (cytosol)
   Genes: Rectum_out_p_ctg_gfa_seq_fa_len_circular_923390_924817

7. rxn03935 (rxn03935_c0), EC 1.2.1.28
   H2O + NADP + m-Tolualdehyde <-> 2 H+ + NADPH + m-toluate  (cytosol)
   Genes: Rectum_out_p_ctg_gfa_seq_fa_len_circular_923390_924817

8. 3-hydroxybenzaldehyde:NAD+ oxidoreductase (rxn07482_c0), EC 1.2.1.28
   H2O + NAD + 3-Hydroxybenzaldehyde <-> 2 H+ + NADH + 3-Hydroxybenzoate  (cytosol)
   Genes: Rectum_out_p_ctg_gfa_seq_fa_len_circular_923390_924817